Citric acid cycle in Providencia rettgeri DSM 1131
Subsystem of AGORA 1.03 Providencia rettgeri DSM 1131, a genome-scale metabolic model of Providencia rettgeri DSM 1131. It holds 24 reactions and 25 genes.

reaction | equation | compartment | EC | gene rule | PMID
ACONT: Aconitase | Citrate <-> Isocitrate | cytosol | 4.2.1.3 | 521000.6.peg.1822 or 521000.6.peg.467 | -
ACONTb: aconitase (half-reaction B, Isocitrate hydro-lyase) | cis-Aconitate + H2O <-> Isocitrate | cytosol | 4.2.1.3 | 521000.6.peg.1822 or 521000.6.peg.467 | -
ICDHy: Isocitrate Dehydrogenase (NADP) | Isocitrate + NADP+ -> 2-Oxoglutarate + CO2 + NADPH | cytosol | - | 521000.6.peg.2101 | -
r0163c: 2-oxoglutarate dehydrogenase | 2-Oxoglutarate + H+ + Thiamine diphosphate -> 3-Carboxy-1-hydroxypropyl-ThPP + CO2 | cytosol | - | 521000.6.peg.3147 | -
3CARLPDH: 3-Carboxy-1-hydroxypropyl-ThPP:lipoamide | 3-Carboxy-1-hydroxypropyl-ThPP + lipoamide <-> S-Succinyldihydrolipoamide + Thiamine diphosphate | cytosol | - | 521000.6.peg.3147 | -
ICL: Isocitrate lyase | Isocitrate -> glyoxylate + Succinate | cytosol | 4.1.3.1 | 521000.6.peg.3 | -
SUCD1: succinate dehydrogenase | FAD + Succinate <-> FADH2 + Fumarate | cytosol | 1.3.5.1 | (521000.6.peg.3143 and 521000.6.peg.3144 and 521000.6.peg.3145 and 521000.6.peg.3146) or (521000.6.peg.3779 and 521000.6.peg.3780 and 521000.6.peg.3781 and 521000.6.peg.3782) | -
FRD2: fumarate reductase | Fumarate + Menaquinol 8 -> Menaquinone 8 + Succinate | cytosol | - | 521000.6.peg.3143 and 521000.6.peg.3144 and 521000.6.peg.3145 and 521000.6.peg.3146 and 521000.6.peg.3779 and 521000.6.peg.3780 and 521000.6.peg.3781 and 521000.6.peg.3782 | -
MDH3: Malate dehydrogenase (menaquinone 8 as acceptor) | (S)-malate(2-) + Menaquinone 8 -> Menaquinol 8 + Oxaloacetate | cytosol | - | 521000.6.peg.192 | -
MDH: Malate Dehydrogenase | (S)-malate(2-) + NAD+ <-> H+ + NADH + Oxaloacetate | cytosol | 1.1.1.299, 1.1.1.37 | 521000.6.peg.174 | -
PPCK: phosphoenolpyruvate carboxykinase | ATP + Oxaloacetate -> ADP + CO2 + Phosphoenolpyruvate | cytosol | 4.1.1.49 | 521000.6.peg.1458 | -
SUCDimq: succinate dehydrogenase (irreversible) (menaquinone8) | Menaquinone 8 + Succinate -> Fumarate + Menaquinol 8 | cytosol | - | (521000.6.peg.3143 and 521000.6.peg.3144 and 521000.6.peg.3145 and 521000.6.peg.3146) or (521000.6.peg.3779 and 521000.6.peg.3780 and 521000.6.peg.3781 and 521000.6.peg.3782) | -
FRD3: fumarate reductase | 2-Demethylmenaquinol 8 + Fumarate -> 2-Demethylmenaquinone 8 + Succinate | cytosol | 1.3.99.1 | 521000.6.peg.3143 and 521000.6.peg.3144 and 521000.6.peg.3145 and 521000.6.peg.3146 and 521000.6.peg.3779 and 521000.6.peg.3780 and 521000.6.peg.3781 and 521000.6.peg.3782 | -
SUCDi: succinate dehydrogenase (irreversible) | Ubiquinone-8 + Succinate -> Fumarate + Ubiquinol-8 | cytosol | - | (521000.6.peg.3143 and 521000.6.peg.3144 and 521000.6.peg.3145 and 521000.6.peg.3146) or (521000.6.peg.3779 and 521000.6.peg.3780 and 521000.6.peg.3781 and 521000.6.peg.3782) | -
FRD7: fumarate reductase | Fumarate + Ubiquinol-8 -> Ubiquinone-8 + Succinate | cytosol | - | - | -
SUCOAS: succinyl-CoA synthetase (ADP-forming) | ATP + CoA + Succinate <-> ADP + phosphate + Succinyl-CoA | cytosol | 6.2.1.5 | 521000.6.peg.3149 and 521000.6.peg.3150 | -
r0556ci: succinyl-CoA:enzyme N6-(dihydrolipoyl)lysine S-succinyltransferase, irreversible | dihydrolipoamide + Succinyl-CoA -> S-Succinyldihydrolipoamide + CoA | cytosol | - | 521000.6.peg.3148 | -
FUM: Fumarase | Fumarate + H2O <-> (S)-malate(2-) | cytosol | 4.2.1.2 | 521000.6.peg.1795 or 521000.6.peg.3965 | -
MALFADOi: (S)-Malate:FAD oxidoreductase, irreversible | FAD + (S)-malate(2-) -> FADH2 + Oxaloacetate | cytosol | - | 521000.6.peg.192 | -
MDH2: Malate dehydrogenase (ubiquinone 8 as acceptor) | (S)-malate(2-) + Ubiquinone-8 -> Oxaloacetate + Ubiquinol-8 | cytosol | - | 521000.6.peg.192 | -
ME1: malic enzyme (NAD) | (S)-malate(2-) + NAD+ -> CO2 + NADH + pyruvate | cytosol | 1.1.1.38, 1.1.1.39 | 521000.6.peg.3201 | -
ACONTa: aconitase (half-reaction A, Citrate hydro-lyase) | Citrate <-> cis-Aconitate + H2O | cytosol | 4.2.1.3 | 521000.6.peg.1822 or 521000.6.peg.467 | -
CITL: Citrate Lyase | Citrate -> acetate + Oxaloacetate | cytosol | 4.1.3.6 | 521000.6.peg.3071 and 521000.6.peg.3072 and 521000.6.peg.3073 | -
SUCD4: succinate dehyrdogenase | FADH2 + Ubiquinone-8 <-> FAD + Ubiquinol-8 | cytosol | - | (521000.6.peg.3143 and 521000.6.peg.3144 and 521000.6.peg.3145 and 521000.6.peg.3146) or (521000.6.peg.3781 and 521000.6.peg.3782) | -